One subsystem of Lactobacillus fermentum FTDC8312 (Tjmoutinho/Lactobacillus), a genome-scale metabolic model of Limosilactobacillus fermentum FTDC8312: 11 reactions and 12 genes.
The model file names no subsystems; reactions are grouped by the subsystem or pathway that their identifiers have in BiGG, VMH, KEGG or MetaCyc, so a group may be only a fragment of its pathway.

1. Succinate-semialdehyde:NADP+ oxidoreductase, EC 1.2.1.16, 1.2.1.79
   H2O + NADP + 4-Oxobutanoate → NADPH + Succinate + 2 H+  (cytosol)
   Genes: 1339267_._4_._peg_._924

2. N-Acetyl-L-aspartate amidohydrolase, EC 3.5.1.15
   H2O + N-Acetyl-L-aspartate ⇌ Acetate + L-Aspartate  (cytosol)
   Genes: 1339267_._4_._peg_._1422

3. L-aspartate:L-glutamine amido-ligase (AMP-forming), EC 6.3.5.4
   H2O + ATP + L-Aspartate + L-Glutamine → PPi + AMP + L-Glutamate + 2 H+ + L-Asparagine  (cytosol)
   Genes: 1339267_._4_._peg_._1482

4. L-Glutamate:ammonia ligase (ADP-forming), EC 6.3.1.2
   ATP + NH3 + L-Glutamate → ADP + Phosphate + L-Glutamine + H+  (cytosol)
   Genes: 1339267_._4_._peg_._95

5. L-Aspartate:2-oxoglutarate aminotransferase, EC 2.6.1.1
   2-Oxoglutarate + L-Aspartate ⇌ L-Glutamate + Oxaloacetate  (cytosol)
   Genes: 1339267_._4_._peg_._1412 or 1339267_._4_._peg_._187 or 1339267_._4_._peg_._656

6. L-Aspartate:ammonia ligase (AMP-forming), EC 6.3.1.1, 6.3.5.4
   ATP + NH3 + L-Aspartate → PPi + AMP + 2 H+ + L-Asparagine  (cytosol)
   Genes: 1339267_._4_._peg_._1465

7. L-Citrulline:L-aspartate ligase (AMP-forming), EC 6.3.4.5
   ATP + L-Aspartate + Citrulline ⇌ PPi + AMP + 2 H+ + L-Argininosuccinate  (cytosol)
   Genes: 1339267_._4_._peg_._514

8. 2-(Nomega-L-arginino)succinate arginine-lyase (fumarate-forming), EC 4.3.2.1
   L-Argininosuccinate ⇌ L-Arginine + Fumarate  (cytosol)
   Genes: 1339267_._4_._peg_._515

9. L-Alanine:glyoxylate aminotransferase, EC 2.6.1.44
   L-Alanine + Glyoxalate ⇌ Pyruvate + Glycine  (cytosol)
   Genes: 1339267_._4_._peg_._523 and 1339267_._4_._peg_._523

10. Succinate-semialdehyde:NAD+ oxidoreductase, EC 1.2.1.16, 1.2.1.24
   H2O + NAD + 4-Oxobutanoate → NADH + Succinate + 2 H+  (cytosol)
   Genes: 1339267_._4_._peg_._924

11. Carbon-dioxide:ammonia ligase (ADP-forming,carbamate-phosphorylating), EC 6.3.4.16, 6.3.4.16-
   H2O + 2 ATP + CO2 + NH3 ⇌ 2 ADP + Phosphate + 3 H+ + Carbamoylphosphate  (cytosol)
   Genes: 1339267_._4_._peg_._564

Subsystem: Alanine, aspartate and glutamate metabolism